KBase model GCF_000006905.1: Exchange and demand reactions
Organism: Caulobacter vibrioides CB15
76 reactions.

Boundary reactions, extracellular space, leaves the system: CO2; Deoxyuridine; Succinate; Vitamin B12r; Fumarate; Deoxycytidine; Thiamin; L-Lysine; Nitrate; L-Aspartate; D-Methionine; Salicin; Phenylpropanoate; Sorbitol; Dulcose; Cytosine; D-Mannose; Hg2+; Cytidine; Deoxyadenosine; D-Mannitol; Sucrose; Maltose; Glucuronate; ocdca; Nitrite; HYXN; L-methionine R-oxide; Adenosine; Deoxyinosine; Uracil; Deoxyguanosine; Palmitate; Ursin; Uridine; Taurine; Thymidine; Spermidine; H2S2O3; 4-Hydroxy-benzylalcohol; L-Malate; Cd2+; Cbl; Inosine; D-Galacturonate; Myristic acid; L-Methionine S-oxide; GLUM; Putrescine; Pb; N-Acetyl-D-glucosamine; L-Methionine; TRHL; Vitamin B12; D-Fructose; Allantoin.
Boundary reactions, extracellular space, both ways: Fe2+; Co2+; Mg; Zn2+; Cl-; Mn2+; fe3; D-Glucose; NH3; Na+; Phosphate; Ca2+; K+; O2; H+; H2O; Cu2+; Sulfate.
Boundary reactions, cytosol, leaves the system: S-Adenosyl-4-methylthio-2-oxobutanoate; Biomass.